Organism: Mus musculus
Category: Metabolite Pathway / Metabolic

Summary
A triglyceride (TG, triacylglycerol, TAG, or triacylglyceride) is an ester derived from glycerol and three fatty acids. Triglycerides are the main constituents of body fat in humans and other animals, as well as vegetable fat. They are also present in the blood to enable the bidirectional transference of adipose fat and blood glucose from the liver, and are a major component of human skin oils. (Wikipedia) De novo biosynthesis of triglycerides is also known as the phosphatidic acid pathway, and it is mainly associated with the liver and adipose tissue. All membrane-localized enzymes are coloured dark green in the image. First, dihydroxyacetone phosphate (or glycerone phosphate) from glycolysis is used by the cytosolic enzyme glycerol-3-phosphate dehydrogenase [NAD(+)] to synthesize sn-glycerol 3-phosphate. Second, the mitochondrial outer membrane enzyme glycerol-3-phosphate acyltransferase esterifies an acyl-group to the sn-1 position of sn-glycerol 3-phosphate to form 1-acyl-sn-glycerol 3-phosphate (lysophosphatidic acid or LPA). The next three steps are localized to the endoplasmic reticulum membrane. The enzyme 1-acyl-sn-glycerol-3-phosphate acyltransferase converts LPA into phosphatidic acid (1,2-diacyl-sn-glycerol 3-phosphate) by esterifying an acyl-group to the sn-2 position of the glycerol backbone. Next, magnesium-dependent phosphatidate phosphatase catalyzes the conversion of phosphatidic acid into diacylglycerol. Last, the enzyme diacylglycerol O-acyltransferase synthesizes triacylglycerol from diacylglycerol and a fatty acyl-CoA.

Reactions among these elements
1. Dihydroxyacetone phosphate + NADH => Glycerol 3-phosphate + NAD; enzyme: Glycerol-3-phosphate dehydrogenase [NAD(+)], cytoplasmic (Gpd1)
2. Anteisopentacosanoyl-CoA + Glycerol 3-phosphate => Coenzyme A + LysoPA(a-25:0/0:0); enzyme: Glycerol-3-phosphate acyltransferase (Gpam)
3. LysoPA(a-25:0/0:0) + Isotetradecanoyl-CoA => Coenzyme A + PA(a-25:0/i-14:0); enzyme: 1-Acyl-sn-glycerol-3-phosphate acyltransferase (Agpat2)
4. PA(a-25:0/i-14:0) + Water => DG(a-25:0/i-14:0/0:0) + Phosphate; enzyme: Phosphatidate phosphatase (Lpin1)
5. DG(a-25:0/i-14:0/0:0) + Tetradecanoyl-CoA  => TG(a-25:0/i-14:0/14:0) + Coenzyme A; enzyme: Diacylglycerol O-acyltransferase

Proteins
Glycerol-3-phosphate dehydrogenase [NAD(+)], cytoplasmic (Gpd1, P13707)

Metabolites
Anteisopentacosanoyl-CoA; Coenzyme A; DG(a-25:0/i-14:0/0:0); Dihydroxyacetone phosphate; Glycerol 3-phosphate; Hydrogen Ion; Isotetradecanoyl-CoA; LysoPA(a-25:0/0:0); NAD; NADH; PA(a-25:0/i-14:0); Phosphate; Tetradecanoyl-CoA ; TG(a-25:0/i-14:0/14:0); Water

References
PMID 3027100, PMID 3755721, PMID 3015943, PMID 1721057, PMID 16682971, PMID 16141072, PMID 9299423, PMID 14656967, PMID 15367102, PMID 11792863, PMID 11138012, PMID 9789033

Pathway: De Novo Triacylglycerol Biosynthesis TG(a-25:0/i-14:0/14:0) (SMP0147085)